AGORA 1.03 Haemophilus parainfluenzae T3T1: Glutathione metabolism
Organism: Haemophilus parainfluenzae T3T1
4 reactions and 8 genes.

reaction | equation | compartment | EC | gene rule | PMID
AMPTASECG: Alanyl Aminopeptidase (Cys-Gly) | L-cysteinylglycine + H2O → L-cysteine + Glycine | cytosol | 3.4.11.1, 3.4.11.2, 3.4.11.23 | g.3441.peg.173 or g.3441.peg.561 or g.3441.peg.863 or g.3441.peg.1141 or g.3441.peg.1171 | -
GLUCYS: Gamma-Glutamylcysteine Synthetase | ATP + L-cysteine + L-glutamate(1-) → ADP + gamma-L-Glutamyl-L-cysteine + H+ + phosphate | cytosol | 6.3.2.2 | g.3441.peg.138 | -
GTHS: Glutathione Synthetase | ATP + gamma-L-Glutamyl-L-cysteine + Glycine → ADP + Reduced glutathione + H+ + phosphate | cytosol | 6.3.2.3 | g.3441.peg.138 | -
GTHRD: glutathione disulfide reductase | 2 Reduced glutathione + NADP+ ⇌ Oxidized glutathione + H+ + NADPH | cytosol | - | g.3441.peg.1580 or g.3441.peg.1770 | -

Genes: g.3441.peg.173, g.3441.peg.561, g.3441.peg.863, g.3441.peg.1141, g.3441.peg.1171, g.3441.peg.138, g.3441.peg.1580, g.3441.peg.1770